KBase model GCF_000153485.2: Oxidative Phosphorylation
Organism: Psychroflexus torquis ATCC 700755
5 reactions and 7 genes.
The model file names no subsystems; reactions are grouped by the subsystem or pathway that their identifiers have in BiGG, VMH, KEGG or MetaCyc, so a group may be only a fragment of its pathway.

- 2 H+ [cytosol] + H2 [cytosol] + Ubiquinone-8 [cytosol] => 2 H+ [extracellular space] + Ubiquinol-8 [cytosol]. hydrogenase (ubiquinone-8: 2 protons) (EC 1.18.99.1), encoded by P700755_RS03200.
- FADH2 + Ubiquinone-8 => FAD + H+ + Ubiquinol-8 in the cytosol. succinate dehyrdogenase, encoded by P700755_RS09370 and P700755_RS09375.
- NADH + H+ + 2-Demethylmenaquinone 8 => NAD + 2-Demethylmenaquinol 8 in the cytosol. quinone reductase (EC 1.6.5.2, 1.6.5.3), encoded by P700755_RS00540 or P700755_RS13810.
- NADH + H+ + Menaquinone 8 => NAD + Menaquinol 8 in the cytosol. NADH dehydrogenase (menaquinone-8 & 0 protons) (EC 1.6.5.3), encoded by P700755_RS00540 or P700755_RS13810.
- 0.5 O2 [cytosol] + 2 H+ [cytosol] + Menaquinol 8 [cytosol] => H2O [cytosol] + 2 H+ [extracellular space] + Menaquinone 8 [cytosol]. cytochrome oxidase bd (menaquinol-8: 2 protons), encoded by P700755_RS03200 or P700755_RS03195 or P700755_RS09365.

Genes: P700755_RS03200, P700755_RS09370, P700755_RS09375, P700755_RS00540, P700755_RS13810, P700755_RS03195, P700755_RS09365